nonGapfilledEcoliModel (Tjmoutinho/CANYUNs): Reactions with no subsystem
Organism: an organism or community that the file does not name
18 reactions and 18 genes.

1. Acetaldehyde:ferredoxin oxidoreductase (AOR_CL)
   Acetaldehyde + Ferredoxin (oxidized form 4:2) + H2O => Acetate + Ferredoxin (reduced form 4:2) + 3 H+  (cytosol)
   Genes: fig_511145_12_peg_1744_b1673_VBIEscCol129921_1744_

2. Flavodoxin reductase (NADPH) (FLDR), EC 1.19.1.1, 1.19.1.
   Flavodoxin (oxidized) - obsolete + H+ + NADPH => Flavodoxin (reduced) - obsolete + NADP+  (cytosol)
   Genes: fig_511145_12_peg_2989_b2895_VBIEscCol129921_2989_ or fig_511145_12_peg_713_b0684_VBIEscCol129921_0713_ or (fig_511145_12_peg_2989_b2895_VBIEscCol129921_2989_ and fig_511145_12_peg_4041_b3924_VBIEscCol129921_4041_) or (fig_511145_12_peg_2993_b2898_VBIEscCol129921_2993_ and fig_511145_12_peg_3642_b3531_VBIEscCol129921_3642_) or (fig_511145_12_peg_3642_b3531_VBIEscCol129921_3642_ and fig_511145_12_peg_4339_b4207_VBIEscCol129921_4339_) or (fig_511145_12_peg_4041_b3924_VBIEscCol129921_4041_ and fig_511145_12_peg_713_b0684_VBIEscCol129921_0713_)

3. Glutaredoxin reductase (GRXR), EC 1.8.4.2
   Glutaredoxin (oxidized) + 2 Reduced glutathione => Glutaredoxin (reduced) + Oxidized glutathione  (cytosol)
   Genes: fig_511145_12_peg_1106_b1064_VBIEscCol129921_1106_ or fig_511145_12_peg_1725_b1654_VBIEscCol129921_1725_ or fig_511145_12_peg_3729_b3610_VBIEscCol129921_3729_ or fig_511145_12_peg_877_b0849_VBIEscCol129921_0877_

4. SCYSSL (SCYSSL_1)
   2 Reduced glutathione + S-Sulfo-L-cysteine <=> L-Cysteine + Oxidized glutathione + H+ + Sulfite  (cytosol)

5. Biomass reaction (Growth)
   0.000215957 10-Formyltetrahydrofolate + 0.497466 L-Alanine + 0.000215957 S-Adenosyl-L-methionine + 0.286451 L-Arginine + 0.233442 L-Asparagine + 0.233442 L-Aspartate + 52.4155 ATP + 0.00504062 Calcium + 0.00504062 Chloride + 0.000557809 CoA + 9.68419e-05 Co2+ + 0.129292 CTP + 0.000686609 Cu2+ + 0.0886878 L-Cysteine + 0.0253397 DATP + 0.0261638 DCTP + 0.0261638 DGTP + 0.0253397 DTTP + 0.000215957 FAD + 0.00650293 Fe2+ + 0.00756142 Fe3+ + 0.254849 L-Glutamine + 0.254849 L-Glutamate + 0.59329 Glycine + 0.208303 GTP + 47.0666 H2O + 0.0917461 L-Histidine + 0.281354 L-Isoleucine + 0.189029 Potassium + 0.436303 L-Leucine + 0.332324 L-Lysine + 0.148832 L-Methionine + 0.00840103 Magnesium + 0.000215957 5,10-Methylenetetrahydrofolate + 0.000669178 Mn2+ + 9.68419e-05 Menaquinol 8 + 0.00177318 NAD+ + 0.000432883 NADP+ + 0.179414 L-Phenylalanine + 0.214074 L-Proline + 0.000215957 Pyridoxal 5'-phosphate + 0.000215957 Riboflavin + 0.208977 L-Serine + 0.004201 Sulfate + 0.000215957 5,6,7,8-Tetrahydrofolate + 0.000215957 Thiamine diphosphate + 0.245675 L-Threonine + 0.0550478 L-Tryptophan + 0.133541 L-Tyrosine + 0.0968419 Undecaprenyl-diphospho-N-acetylmuramoyl-(N-acetylglucosamine)-L-ala-D-glu-meso-2,6-diaminopimeloyl-D-ala-D-ala + 0.139553 UTP + 0.409798 L-Valine + 0.000330231 Zinc => 52.2462 ADP + 52.2462 H+ + 52.242 Phosphate + 0.749462 Diphosphate  (cytosol)

6. Custom Biomass for CANYUNs (Biomass)
   0.000223 10-Formyltetrahydrofolate + 0.000223 2-Octaprenyl-6-hydroxyphenol + 0.513689 L-Alanine + 0.000223 S-Adenosyl-L-methionine + 0.295792 L-Arginine + 0.241055 L-Asparagine + 0.241055 L-Aspartate + 75.5522 ATP + 0.005205 Calcium + 0.005205 Chloride + 0.000576 CoA + 2.5e-05 Co2+ + 0.133508 CTP + 0.000709 Cu2+ + 0.09158 L-Cysteine + 0.026166 DATP + 0.027017 DCTP + 0.027017 DGTP + 0.026166 DTTP + 0.000223 FAD + 0.006715 Fe2+ + 0.007808 Fe3+ + 0.26316 L-Glutamine + 0.26316 L-Glutamate + 0.612638 Glycine + 0.215096 GTP + 70.0288 H2O + 0.094738 L-Histidine + 0.290529 L-Isoleucine + 0.195193 Potassium + 0.450531 L-Leucine + 0.343161 L-Lysine + 0.153686 L-Methionine + 0.008675 Magnesium + 0.000223 5,10-Methylenetetrahydrofolate + 0.000691 Mn2+ + 7e-06 Molybdate + 0.001831 NAD+ + 0.000447 NADP+ + 0.013013 Ammonium + 0.000323 Nickel + 0.185265 L-Phenylalanine + 0.221055 L-Proline + 0.000223 Pyridoxal 5'-phosphate + 0.000223 Riboflavin + 0.215792 L-Serine + 0.004338 Sulfate + 9.8e-05 Succinyl-CoA + 0.000223 5,6,7,8-Tetrahydrofolate + 0.000223 Thiamine diphosphate + 0.253687 L-Threonine + 0.056843 L-Tryptophan + 0.137896 L-Tyrosine + 0.144104 UTP + 0.423162 L-Valine + 0.000341 Zinc => 75.3772 ADP + 75.3772 H+ + 75.3732 Phosphate + 0.773903 Diphosphate  (cytosol)

7. Carboxylic acid dissociation (H2CO3D2)
   H+ + Bicarbonate <=> Carbonic acid  (cytosol)

8. Acetohydroxy acid isomeroreductase (KARA1i)
   (S)-2-Acetolactate + H+ + NADPH => (R)-2,3-Dihydroxy-3-methylbutanoate + NADP+  (cytosol)
   Genes: fig_511145_12_peg_3891_b3774_VBIEscCol129921_3891_

9. 3-ketoacyl-CoA thiolase (KAT2)
   3-Oxohexanoyl-CoA + CoA => Acetyl-CoA + Butanoyl-CoA  (cytosol)
   Genes: fig_511145_12_peg_2438_b2342_VBIEscCol129921_2438_ or fig_511145_12_peg_3959_b3845_VBIEscCol129921_3959_

10. 3-ketoacyl-CoA thiolase (KAT3)
   3-Oxooctanoyl-CoA + CoA => Acetyl-CoA + Hexanoyl-CoA (n-C6:0CoA)  (cytosol)
   Genes: fig_511145_12_peg_2438_b2342_VBIEscCol129921_2438_ or fig_511145_12_peg_3959_b3845_VBIEscCol129921_3959_

11. 3-ketoacyl-CoA thiolase (KAT4)
   3-Oxodecanoyl-CoA + CoA => Acetyl-CoA + Octanoyl-CoA (n-C8:0CoA)  (cytosol)
   Genes: fig_511145_12_peg_2438_b2342_VBIEscCol129921_2438_ or fig_511145_12_peg_3959_b3845_VBIEscCol129921_3959_

12. 3-ketoacyl-CoA thiolase (KAT5)
   3-Oxododecanoyl-CoA + CoA => Acetyl-CoA + Decanoyl-CoA (n-C10:0CoA)  (cytosol)
   Genes: fig_511145_12_peg_2438_b2342_VBIEscCol129921_2438_ or fig_511145_12_peg_3959_b3845_VBIEscCol129921_3959_

13. 3-ketoacyl-CoA thiolase (KAT6)
   3-Oxotetradecanoyl-CoA + CoA => Acetyl-CoA + Dodecanoyl-CoA (n-C12:0CoA)  (cytosol)
   Genes: fig_511145_12_peg_2438_b2342_VBIEscCol129921_2438_ or fig_511145_12_peg_3959_b3845_VBIEscCol129921_3959_

14. 3-ketoacyl-CoA thiolase (KAT7)
   3-Oxohexadecanoyl-CoA + CoA => Acetyl-CoA + Tetradecanoyl-CoA (n-C14:0CoA)  (cytosol)
   Genes: fig_511145_12_peg_2438_b2342_VBIEscCol129921_2438_ or fig_511145_12_peg_3959_b3845_VBIEscCol129921_3959_

15. NADH oxidase (NOX), EC 1.6.3.1, 1.6.3.3
   H+ + NADH + O2 => Hydrogen peroxide + NAD+  (cytosol)
   Genes: fig_511145_12_peg_2752_b2660_VBIEscCol129921_2752_

16. Phosphonate hydrogenase (periplasm) (PPTHpp)
   H2O + Phosphonate => H2 + Phosphate  (periplasm)
   Genes: fig_511145_12_peg_395_b0383_VBIEscCol129921_0395_

17. Xylose isomerase (XYLI2i)
   D-Fructose => D-Glucose  (cytosol)
   Genes: fig_511145_12_peg_3680_b3565_VBIEscCol129921_3680_

18. Superoxide dismutase (SPODMpp), EC 1.15.1.1
   2 H+ + 2 Superoxide anion => Hydrogen peroxide + O2  (periplasm)
   Genes: fig_511145_12_peg_1717_b1646_VBIEscCol129921_1717_